One subsystem of KBase model GCF_000184685.1, a genome-scale metabolic model of Intrasporangium calvum DSM 43043: 8 reactions and 5 genes.
The model file names no subsystems; reactions are grouped by the subsystem or pathway that their identifiers have in BiGG, VMH, KEGG or MetaCyc, so a group may be only a fragment of its pathway.

1. rxn03012, EC 3.5.99.-
   L-2-Amino-6-oxopimelate => H2O + H+ + tetrahydrodipicolinate  (cytosol)

2. Succinyl-CoA:2,3,4,5-tetrahydropyridine-2,6-dicarboxylate N-succinyltransferase, EC 2.3.1.117
   CoA + N-Succinyl-L-2-amino-6-oxopimelate => H2O + Succinyl-CoA + tetrahydrodipicolinate  (cytosol)
   Genes: INTCA_RS13180

3. N-Succinyl-LL-2,6-diaminoheptanedioate amidohydrolase, EC 3.5.1.18
   H2O + N-Succinyl-L-2,6-diaminopimelate <=> Succinate + LL-2,6-Diaminopimelate  (cytosol)
   Genes: INTCA_RS13175

4. LL-2,6-Diaminoheptanedioate 2-epimerase, EC 5.1.1.7
   LL-2,6-Diaminopimelate <=> meso-2,6-Diaminopimelate  (cytosol)
   Genes: INTCA_RS10975

5. UDP-N-acetylmuramoyl-L-alanyl-D-glutamate:(L)-meso-2,6-diaminoheptanedioate gamma-ligase (ADP-forming), EC 6.3.2.13
   ATP + meso-2,6-Diaminopimelate + UDP-N-acetylmuramoyl-L-alanyl-D-glutamate => ADP + Phosphate + H+ + UDP-N-acetylmuramoyl-L-alanyl-D-gamma-glutamyl-meso-2-6-diaminopimelate  (cytosol)
   Genes: INTCA_RS07665

6. UDP-N-acetylmuramoyl-L-alanyl-D-glutamyl-meso-2,6-diaminoheptanedioate:D-alanyl-D-alanine ligase(ADP-forming), EC 6.3.2.10, 6.3.2.15
   ATP + Ala-Ala + UDP-N-acetylmuramoyl-L-alanyl-D-gamma-glutamyl-meso-2-6-diaminopimelate => ADP + Phosphate + H+ + UDP-N-acetylmuramoyl-L-alanyl-D-glutamyl-6-carboxy-L-lysyl-D-alanyl- D-alanine  (cytosol)

7. meso-2,6-diaminoheptanedioate carboxy-lyase (L-lysine-forming), EC 4.1.1.20
   H+ + meso-2,6-Diaminopimelate => CO2 + L-Lysine  (cytosol)
   Genes: INTCA_RS12445

8. 2,3,4,5-Tetrahydrodipicolinate:NADP+ oxidoreductase, EC 1.3.1.26
   NADPH + H+ + Dihydrodipicolinate => NADP + tetrahydrodipicolinate  (cytosol)

Genes: INTCA_RS10975, INTCA_RS07665, INTCA_RS12445, INTCA_RS13180, INTCA_RS13175

Subsystem: Lysine biosynthesis